Path2Models BMID000000142504: Ascorbate and aldarate metabolism
Organism: Enterococcus faecalis str. Symbioflor 1
5 reactions and 11 genes.
The model assigns no subsystems; reactions are grouped by the KEGG pathway of their KEGG reaction, so a group may be only a fragment of its pathway. Arrows are two-way because the pipeline did not curate directions.

1. L-ribulose-5-phosphate 4-epimerase (MNXR4588_i), EC 5.1.3.4
   D-xylulose 5-phosphate(2-) <=> L-ribulose 5-phosphate(2-)  (intracellular)
   Genes: EFS1_0959

2. L-ribulose-5-phosphate 3-epimerase (MNXR5347_i), EC 5.-.-.-, 5.1.3.1, 5.1.3.22
   L-xylulose 5-phosphate(2-) <=> L-ribulose 5-phosphate(2-)  (intracellular)
   Genes: EFS1_0958

3. R07671 (MNXR60472_i), EC 2.7.1.69
   ascorbate + Protein N(pi)-phospho-L-histidine <=> Protein histidine + L-ascorbate-6-phosphate  (intracellular)
   Genes: EFS1_0464 or EFS1_0465 or EFS1_0954 or EFS1_0955 or EFS1_0956 or EFS1_2400 or EFS1_2401

4. R07677 (MNXR30752_i), EC 3.1.1.-
   H2O + L-ascorbate-6-phosphate <=> H(+) + 3-dehydro-L-gulonate 6-phosphate  (intracellular)
   Genes: EFS1_0953

5. 3-dehydro-L-gulonate-6-phosphate carboxy-lyase (MNXR3177_i), EC 4.1.1.85
   H(+) + 3-dehydro-L-gulonate 6-phosphate <=> L-xylulose 5-phosphate(2-) + CO(2)  (intracellular)
   Genes: EFS1_0957